Nucleotide salvage pathway in Escherichia coli P0305260 11
Subsystem of AGORA2 Escherichia coli P0305260 11, a genome-scale metabolic model of Escherichia coli P0305260 11, version 2.01. It holds 4 reactions and 4 genes.

reaction | equation | compartment | EC | gene rule | PMID
ADPT: Adenine Phosphoribosyltransferase | Adenine + 5-Phospho-alpha-D-ribose 1-diphosphate -> AMP + Diphosphate | cytosol | 2.4.2.7, 2.4.2.8 | ECP030526011_RS02870 | -
GUAPRT: Guanine Phosphoribosyltransferase | Guanine + 5-Phospho-alpha-D-ribose 1-diphosphate -> GMP + Diphosphate | cytosol | 2.4.2.22, 2.4.2.7, 2.4.2.8 | ECP030526011_RS00585 or ECP030526011_RS01505 | -
HXPRT: Hypoxanthine Phosphoribosyltransferase (Hypoxanthine) | Hypoxanthine + 5-Phospho-alpha-D-ribose 1-diphosphate -> IMP + Diphosphate | cytosol | 2.4.2.8 | ECP030526011_RS00585 | -
UPPRT: uracil phosphoribosyltransferase | 5-Phospho-alpha-D-ribose 1-diphosphate + uracil -> Diphosphate + UMP | cytosol | 2.4.2.9 | unknown gene and ECP030526011_RS13560 | -